# Biosynthesis of cofactors - Cysteiniphilum sp. QT6929
KEGG pathway cys01240
Organism: Cysteiniphilum sp. QT6929 (Prokaryotes > Bacteria > other Gammaproteobacteria > Cysteiniphilum)
Derived from the reference map by orthology, which does not show that the pathway is active here.
Class: Pathway map

## Ubiquinone biosynthesis, prokaryotes, chorismate (+ polyprenyl-PP) => ubiquinol (module M00117, complete in this genome)
(1) Chorismate <=> 4-Hydroxybenzoate. 4-Hydroxybenzoate + Pyruvate <=> Chorismate (R01302, EC 4.1.3.40). Catalysed by chorismate lyase: NYP54_00350.
(2) 4-Hydroxybenzoate + all-trans-Polyprenyl diphosphate => 4-Hydroxy-3-polyprenylbenzoate. all-trans-Polyprenyl diphosphate + 4-Hydroxybenzoate <=> 4-Hydroxy-3-polyprenylbenzoate + Diphosphate (R05000, EC 2.5.1.39). Catalysed by 4-hydroxybenzoate polyprenyltransferase: ubiA (NYP54_00345).
(3) 4-Hydroxy-3-polyprenylbenzoate => 2-Polyprenylphenol. 2-Polyprenylphenol + CO2 <=> 4-Hydroxy-3-polyprenylbenzoate (R04985, EC 4.1.1.98). Catalysed by 4-hydroxy-3-polyprenylbenzoate decarboxylase: ubiD (NYP54_02795); flavin prenyltransferase: NYP54_02805.
(4) 2-Polyprenylphenol => 2-Polyprenyl-6-hydroxyphenol. 2-Polyprenylphenol + NADPH + H+ + Oxygen <=> 2-Polyprenyl-6-hydroxyphenol + NADP+ + H2O (R08768, EC 1.14.13.240). Catalysed by 2-polyprenylphenol 6-hydroxylase: NYP54_10970.
(5) 2-Polyprenyl-6-hydroxyphenol => 2-Polyprenyl-6-methoxyphenol. 2-Polyprenyl-6-hydroxyphenol + S-Adenosyl-L-methionine <=> 2-Polyprenyl-6-methoxyphenol + S-Adenosyl-L-homocysteine (R08769, EC 2.1.1.222). Catalysed by 2-polyprenyl-6-hydroxyphenyl methylase / 3-demethylubiquinone-9 3-methyltransferase: ubiG (NYP54_06345).
(6) 2-Polyprenyl-6-methoxyphenol => 2-Methoxy-6-all-trans-polyprenyl-1,4-benzoquinol. 2-Polyprenyl-6-methoxyphenol + Oxygen <=> 2-Methoxy-6-all-trans-polyprenyl-1,4-benzoquinol + H2O (R12658, EC 1.14.13.-). Catalysed by 2-octaprenyl-6-methoxyphenol hydroxylase: NYP54_10965.
(7) 2-Methoxy-6-all-trans-polyprenyl-1,4-benzoquinol => 5-Methoxy-2-methyl-3-(all-trans-polyprenyl)benzene-1,4-diol. S-Adenosyl-L-methionine + 2-Methoxy-6-all-trans-polyprenyl-1,4-benzoquinol <=> S-Adenosyl-L-homocysteine + 5-Methoxy-2-methyl-3-(all-trans-polyprenyl)benzene-1,4-diol (R09737, EC 2.1.1.201). Catalysed by demethylmenaquinone methyltransferase / 2-methoxy-6-polyprenyl-1,4-benzoquinol methylase: ubiE (NYP54_07770).
(8) 5-Methoxy-2-methyl-3-(all-trans-polyprenyl)benzene-1,4-diol => 3-Demethylubiquinol. 5-Methoxy-2-methyl-3-(all-trans-polyprenyl)benzene-1,4-diol + Reduced acceptor + Oxygen <=> 3-Demethylubiquinol + Acceptor + H2O (R12067, EC 1.14.99.60). Catalysed by 3-demethoxyubiquinol 3-hydroxylase: coq7 (NYP54_09230).
(9) 3-Demethylubiquinol => Ubiquinol. S-Adenosyl-L-methionine + 3-Demethylubiquinol <=> S-Adenosyl-L-homocysteine + Ubiquinol (R12657, EC 2.1.1.64). Catalysed by 2-polyprenyl-6-hydroxyphenyl methylase / 3-demethylubiquinone-9 3-methyltransferase: ubiG.

## Pyrimidine ribonucleotide biosynthesis, UMP => UDP/UTP,CDP/CTP (module M00052, complete in this genome)
(1) UMP <=> UDP. ATP + UMP <=> ADP + UDP (R00158, EC 2.7.4.22). Catalysed by uridylate kinase: pyrH (NYP54_11120).
(2) UDP <=> UTP. ATP + UDP <=> ADP + UTP (R00156, EC 2.7.4.6). Catalysed by nucleoside-diphosphate kinase: ndk (NYP54_08920).
(3) UTP => CTP. ATP + UTP + Ammonia <=> ADP + Orthophosphate + CTP (R00571, EC 6.3.4.2). Catalysed by CTP synthase: NYP54_04575. Alternatively: ATP + UTP + L-Glutamine + H2O <=> ADP + Orthophosphate + CTP + L-Glutamate (R00573, EC 6.3.4.2). Catalysed by CTP synthase: NYP54_04575.
(4) CTP <=> CDP. ATP + CDP <=> ADP + CTP (R00570, EC 2.7.4.6). Catalysed by nucleoside-diphosphate kinase: ndk.

## Pantothenate biosynthesis, valine/L-aspartate => pantothenate (module M00119, complete in this genome)
(1) L-Valine <=> 3-Methyl-2-oxobutanoic acid. L-Valine + 2-Oxoglutarate <=> 3-Methyl-2-oxobutanoic acid + L-Glutamate (R01214, EC 2.6.1.42). Catalysed by branched-chain amino acid aminotransferase: NYP54_08305.
(2) 3-Methyl-2-oxobutanoic acid => 2-Dehydropantoate. 5,10-Methylenetetrahydrofolate + 3-Methyl-2-oxobutanoic acid + H2O <=> Tetrahydrofolate + 2-Dehydropantoate (R01226, EC 2.1.2.11). Catalysed by 3-methyl-2-oxobutanoate hydroxymethyltransferase: panB (NYP54_06185).
(3) 2-Dehydropantoate => (R)-Pantoate. (R)-Pantoate + NADP+ <=> 2-Dehydropantoate + NADPH + H+ (R02472, EC 1.1.1.169). Catalysed by 2-dehydropantoate 2-reductase: NYP54_05355.
(4) New starting compound: L-Aspartate => beta-Alanine. L-Aspartate <=> beta-Alanine + CO2 (R00489, EC 4.1.1.11). Catalysed by aspartate 1-decarboxylase: NYP54_06195.
(5) (R)-Pantoate + beta-Alanine => Pantothenate. ATP + (R)-Pantoate + beta-Alanine <=> AMP + Diphosphate + Pantothenate (R02473, EC 6.3.2.1). Catalysed by pantoate--beta-alanine ligase: panC (NYP54_06190).

## Coenzyme A biosynthesis, pantothenate => CoA (module M00120, complete in this genome)
(1) Pantothenate => D-4'-Phosphopantothenate. ATP + Pantothenate <=> ADP + D-4'-Phosphopantothenate (R03018, EC 2.7.1.33). Catalysed by type III pantothenate kinase: NYP54_01630.
(2) D-4'-Phosphopantothenate => (R)-4'-Phosphopantothenoyl-L-cysteine. CTP + D-4'-Phosphopantothenate + L-Cysteine <=> CMP + Diphosphate + (R)-4'-Phosphopantothenoyl-L-cysteine (R04231, EC 6.3.2.5). Catalysed by phosphopantothenoylcysteine decarboxylase / phosphopantothenate---cysteine ligase: coaBC (NYP54_04185).
(3) (R)-4'-Phosphopantothenoyl-L-cysteine => Pantetheine 4'-phosphate. (R)-4'-Phosphopantothenoyl-L-cysteine <=> Pantetheine 4'-phosphate + CO2 (R03269, EC 4.1.1.36). Catalysed by phosphopantothenoylcysteine decarboxylase / phosphopantothenate---cysteine ligase: coaBC.
(4) Pantetheine 4'-phosphate => Dephospho-CoA. ATP + Pantetheine 4'-phosphate <=> Diphosphate + Dephospho-CoA (R03035, EC 2.7.7.3). Catalysed by pantetheine-phosphate adenylyltransferase: coaD (NYP54_09430).
(5) Dephospho-CoA => CoA. ATP + Dephospho-CoA <=> ADP + CoA (R00130, EC 2.7.1.24). Catalysed by dephospho-CoA kinase: coaE (NYP54_01605).

## Biotin biosynthesis, pimeloyl-ACP/CoA => biotin (module M00123, complete in this genome)
(1) Pimeloyl-[acyl-carrier protein] => 8-Amino-7-oxononanoate. Pimeloyl-[acyl-carrier protein] + L-Alanine <=> 8-Amino-7-oxononanoate + Acyl-carrier protein + CO2 (R10124, EC 2.3.1.47). Catalysed by 8-amino-7-oxononanoate synthase: NYP54_00780.
(2) New starting compound: Pimeloyl-CoA => 8-Amino-7-oxononanoate. Pimeloyl-CoA + L-Alanine <=> 8-Amino-7-oxononanoate + CoA + CO2 (R03210, EC 2.3.1.47). Catalysed by 8-amino-7-oxononanoate synthase: NYP54_00780.
(3) 8-Amino-7-oxononanoate => 7,8-Diaminononanoate. S-Adenosyl-L-methionine + 8-Amino-7-oxononanoate <=> S-Adenosyl-4-methylthio-2-oxobutanoate + 7,8-Diaminononanoate (R03231, EC 2.6.1.62). Catalysed by adenosylmethionine---8-amino-7-oxononanoate aminotransferase: bioA (NYP54_00770).
(4) 7,8-Diaminononanoate => Dethiobiotin. ATP + 7,8-Diaminononanoate + CO2 <=> ADP + Orthophosphate + Dethiobiotin (R03182, EC 6.3.3.3). Catalysed by dethiobiotin synthetase: bioD (NYP54_00795).
(5) Dethiobiotin => Biotin. Dethiobiotin + Sulfur donor + 2 S-Adenosyl-L-methionine + 2 e- + 2 H+ <=> Biotin + 2 L-Methionine + 2 5'-Deoxyadenosine (R01078, EC 2.8.1.6). Catalysed by biotin synthase: bioB (NYP54_00775).

## Adenine ribonucleotide biosynthesis, IMP => ADP,ATP (module M00049, complete in this genome)
(1) IMP => N6-(1,2-Dicarboxyethyl)-AMP. GTP + IMP + L-Aspartate <=> GDP + Orthophosphate + N6-(1,2-Dicarboxyethyl)-AMP (R01135, EC 6.3.4.4). Catalysed by adenylosuccinate synthase: NYP54_05580.
(2) N6-(1,2-Dicarboxyethyl)-AMP => AMP. N6-(1,2-Dicarboxyethyl)-AMP <=> Fumarate + AMP (R01083, EC 4.3.2.2). Catalysed by adenylosuccinate lyase: purB (NYP54_01180).
(3) AMP => ADP. ATP + AMP <=> 2 ADP (R00127, EC 2.7.4.3). Catalysed by adenylate kinase: adk (NYP54_03205).
(4) ADP => ATP. ATP + NDP <=> ADP + Nucleoside triphosphate (R00331, EC 2.7.4.6). Catalysed by nucleoside-diphosphate kinase: ndk.

## Lipoic acid biosynthesis, plants and bacteria, octanoyl-ACP => dihydrolipoyl-E2/H (module M00881, complete in this genome)
(1) Octanoyl-[acp] => [Lipoyl-carrier protein E2]-N6-octanoyl-L-lysine. Octanoyl-[acp] + Lipoyl-carrier protein E2 <=> [Lipoyl-carrier protein E2]-N6-octanoyl-L-lysine + Acyl-carrier protein (R12427, EC 2.3.1.181). Catalysed by lipoyl(octanoyl) transferase: lipB (NYP54_03975).
(2) [Lipoyl-carrier protein E2]-N6-octanoyl-L-lysine => Enzyme N6-(dihydrolipoyl)lysine. [Lipoyl-carrier protein E2]-N6-octanoyl-L-lysine + [Fe-S] cluster scaffold protein carrying a [4Fe-4S]2+ cluster + 2 S-Adenosyl-L-methionine + 2 Reduced [2Fe-2S] ferredoxin + 8 H+ <=> Enzyme N6-(dihydrolipoyl)lysine + [Fe-S] cluster scaffold protein + 2 Hydrogen sulfide + 4 Fe2+ + 2 L-Methionine + 2 5'-Deoxyadenosine + 2 Oxidized [2Fe-2S] ferredoxin (R12423, EC 2.8.1.8). Catalysed by lipoyl synthase: lipA (NYP54_00460).
(3) From the substrate of step 1: Octanoyl-[acp] => [Glycine cleavage system H]-N6-octanoyl-L-lysine. Octanoyl-[acp] + Glycine cleavage system H <=> [Glycine cleavage system H]-N6-octanoyl-L-lysine + Acyl-carrier protein (R12428, EC 2.3.1.181). Catalysed by lipoyl(octanoyl) transferase: lipB.
(4) [Glycine cleavage system H]-N6-octanoyl-L-lysine => Dihydrolipoylprotein. [Glycine cleavage system H]-N6-octanoyl-L-lysine + [Fe-S] cluster scaffold protein carrying a [4Fe-4S]2+ cluster + 2 S-Adenosyl-L-methionine + 2 Reduced [2Fe-2S] ferredoxin + 8 H+ <=> Dihydrolipoylprotein + [Fe-S] cluster scaffold protein + 2 Hydrogen sulfide + 4 Fe2+ + 2 L-Methionine + 2 5'-Deoxyadenosine + 2 Oxidized [2Fe-2S] ferredoxin (R12424, EC 2.8.1.8). Catalysed by lipoyl synthase: lipA.

## Glutathione biosynthesis, glutamate => glutathione (module M00118, complete in this genome)
(1) L-Glutamate => gamma-L-Glutamyl-L-cysteine. ATP + L-Glutamate + L-Cysteine <=> ADP + Orthophosphate + gamma-L-Glutamyl-L-cysteine (R00894, EC 6.3.2.2). Catalysed by glutamate---cysteine ligase: gshA (NYP54_02035).
(2) gamma-L-Glutamyl-L-cysteine => Glutathione. ATP + gamma-L-Glutamyl-L-cysteine + Glycine <=> ADP + Orthophosphate + Glutathione (R00497, EC 6.3.2.3). Catalysed by glutathione synthase: gshB (NYP54_01245), gshB (NYP54_03180).

## Heme biosynthesis, plants and bacteria, glutamate => heme (module M00121, partly present)
(1) L-Glutamate => L-Glutamyl-tRNA(Glu). tRNA(Glu) + L-Glutamate + ATP <=> L-Glutamyl-tRNA(Glu) + Diphosphate + AMP (R05578, EC 6.1.1.17). Catalysed by glutamyl-tRNA synthetase: gltX (NYP54_08690).
(2) L-Glutamyl-tRNA(Glu) => (S)-4-Amino-5-oxopentanoate. L-Glutamyl-tRNA(Glu) + NADPH + H+ <=> (S)-4-Amino-5-oxopentanoate + tRNA(Glu) + NADP+ (R04109, EC 1.2.1.70). Catalysed by glutamyl-tRNA reductase: hemA (NYP54_06980).
(3) (S)-4-Amino-5-oxopentanoate => 5-Aminolevulinate. 5-Aminolevulinate <=> (S)-4-Amino-5-oxopentanoate (R02272, EC 5.4.3.8). Catalysed by glutamate-1-semialdehyde 2,1-aminomutase: hemL (NYP54_03175).
(4) 5-Aminolevulinate => Porphobilinogen. 2 5-Aminolevulinate <=> Porphobilinogen + 2 H2O (R00036, EC 4.2.1.24). Catalysed by porphobilinogen synthase: hemB (NYP54_11190).
(5) Porphobilinogen => Hydroxymethylbilane. 4 Porphobilinogen + H2O <=> Hydroxymethylbilane + 4 Ammonia (R00084, EC 2.5.1.61). Catalysed by hydroxymethylbilane synthase: hemC (NYP54_07660).
(6) Hydroxymethylbilane => Uroporphyrinogen III. Hydroxymethylbilane <=> Uroporphyrinogen III + H2O (R03165, EC 4.2.1.75). Catalysed by uroporphyrinogen-III synthase: NYP54_04775.
(7) Uroporphyrinogen III => Coproporphyrinogen III. Uroporphyrinogen III <=> Coproporphyrinogen III + 4 CO2 (R03197, EC 4.1.1.37). Catalysed by uroporphyrinogen decarboxylase: hemE (NYP54_06265).
(8) Coproporphyrinogen III => Protoporphyrinogen IX. Coproporphyrinogen III + Oxygen <=> Protoporphyrinogen IX + 2 CO2 + 2 H2O (R03220, EC 1.3.3.3). Catalysed by coproporphyrinogen III oxidase: hemF (NYP54_09210).
(9) Protoporphyrinogen IX => Protoporphyrin. Reaction R03222 or R09489 or R12605. No gene is listed for this step.
(10) Protoporphyrin => Heme. Protoporphyrin + Fe2+ <=> Heme + 2 H+ (R00310, EC 4.98.1.1). Catalysed by protoporphyrin/coproporphyrin ferrochelatase: hemH (NYP54_00560).

## Pimeloyl-ACP biosynthesis, BioC-BioH pathway, malonyl-ACP => pimeloyl-ACP (module M00572, partly present)
(1) Malonyl-[acyl-carrier protein] => Malonyl-[acp] methyl ester. S-Adenosyl-L-methionine + Malonyl-[acyl-carrier protein] <=> S-Adenosyl-L-homocysteine + Malonyl-[acp] methyl ester (R09543, EC 2.1.1.197). Catalysed by malonyl-CoA O-methyltransferase: NYP54_00790.
(2) Malonyl-[acp] methyl ester => 3-Ketoglutaryl-[acp] methyl ester. Malonyl-[acp] methyl ester + Malonyl-[acyl-carrier protein] <=> 3-Ketoglutaryl-[acp] methyl ester + CO2 + Acyl-carrier protein (R10115, EC 2.3.1.179, 2.3.1.41). Catalysed by 3-oxoacyl-[acyl-carrier-protein] synthase I: NYP54_05525; 3-oxoacyl-[acyl-carrier-protein] synthase II: NYP54_05510, fabF (NYP54_10610).
(3) 3-Ketoglutaryl-[acp] methyl ester => 3-Hydroxyglutaryl-[acp] methyl ester. 3-Ketoglutaryl-[acp] methyl ester + NADPH + H+ <=> 3-Hydroxyglutaryl-[acp] methyl ester + NADP+ (R10116, EC 1.1.1.100). Catalysed by 3-oxoacyl-[acyl-carrier protein] reductase: fabG (NYP54_05515), fabG (NYP54_10975).
(4) 3-Hydroxyglutaryl-[acp] methyl ester => Enoylglutaryl-[acp] methyl ester. 3-Hydroxyglutaryl-[acp] methyl ester <=> Enoylglutaryl-[acp] methyl ester + H2O (R10117, EC 4.2.1.59). Catalysed by 3-hydroxyacyl-[acyl-carrier-protein] dehydratase: fabZ (NYP54_09590).
(5) Enoylglutaryl-[acp] methyl ester => Glutaryl-[acp] methyl ester. Enoylglutaryl-[acp] methyl ester + NADPH + H+ <=> Glutaryl-[acp] methyl ester + NADP+ (R10118, EC 1.3.1.10). Catalysed by enoyl-[acyl-carrier protein] reductase I: NYP54_06650.
(6) Glutaryl-[acp] methyl ester => 3-Ketopimeloyl-[acp] methyl ester. Glutaryl-[acp] methyl ester + Malonyl-[acyl-carrier protein] <=> 3-Ketopimeloyl-[acp] methyl ester + CO2 + Acyl-carrier protein (R10119, EC 2.3.1.179, 2.3.1.41). Catalysed by 3-oxoacyl-[acyl-carrier-protein] synthase I: NYP54_05525; 3-oxoacyl-[acyl-carrier-protein] synthase II: NYP54_05510, fabF.
(7) 3-Ketopimeloyl-[acp] methyl ester => 3-Hydroxypimeloyl-[acp] methyl ester. 3-Ketopimeloyl-[acp] methyl ester + NADPH + H+ <=> 3-Hydroxypimeloyl-[acp] methyl ester + NADP+ (R10120, EC 1.1.1.100). Catalysed by 3-oxoacyl-[acyl-carrier protein] reductase: fabG.
(8) 3-Hydroxypimeloyl-[acp] methyl ester => Enoylpimeloyl-[acp] methyl ester. 3-Hydroxypimeloyl-[acp] methyl ester <=> Enoylpimeloyl-[acp] methyl ester + H2O (R10121, EC 4.2.1.59). Catalysed by 3-hydroxyacyl-[acyl-carrier-protein] dehydratase: fabZ.
(9) Enoylpimeloyl-[acp] methyl ester => Pimeloyl-[acyl-carrier protein] methyl ester. Enoylpimeloyl-[acp] methyl ester + NADPH + H+ <=> Pimeloyl-[acyl-carrier protein] methyl ester + NADP+ (R10122, EC 1.3.1.10). Catalysed by enoyl-[acyl-carrier protein] reductase I: NYP54_06650.
(10) Pimeloyl-[acyl-carrier protein] methyl ester => Pimeloyl-[acyl-carrier protein]. Reaction R09725. No gene is listed for this step.

## Riboflavin biosynthesis, plants and bacteria, GTP => riboflavin/FMN/FAD (module M00125, partly present)
(1) GTP => 2,5-Diamino-6-(5-phospho-D-ribosylamino)pyrimidin-4(3H)-one. GTP + 4 H2O <=> Formate + 2,5-Diamino-6-(5-phospho-D-ribosylamino)pyrimidin-4(3H)-one + 2 Orthophosphate (R00425, EC 3.5.4.25). Catalysed by GTP cyclohydrolase II: ribA (NYP54_01425); 3,4-dihydroxy 2-butanone 4-phosphate synthase / GTP cyclohydrolase II: ribB (NYP54_04560).
(2) 2,5-Diamino-6-(5-phospho-D-ribosylamino)pyrimidin-4(3H)-one => 5-Amino-6-(5'-phosphoribosylamino)uracil. 2,5-Diamino-6-(5-phospho-D-ribosylamino)pyrimidin-4(3H)-one + H2O <=> 5-Amino-6-(5'-phosphoribosylamino)uracil + Ammonia (R03459, EC 3.5.4.26). Catalysed by diaminohydroxyphosphoribosylaminopyrimidine deaminase / 5-amino-6-(5-phosphoribosylamino)uracil reductase: ribD (NYP54_01435), ribD (NYP54_04570).
(3) 5-Amino-6-(5'-phosphoribosylamino)uracil => 5-Amino-6-(5'-phospho-D-ribitylamino)uracil. 5-Amino-6-(5'-phospho-D-ribitylamino)uracil + NADP+ <=> 5-Amino-6-(5'-phosphoribosylamino)uracil + NADPH + H+ (R03458, EC 1.1.1.193). Catalysed by diaminohydroxyphosphoribosylaminopyrimidine deaminase / 5-amino-6-(5-phosphoribosylamino)uracil reductase: ribD.
(4) 5-Amino-6-(5'-phospho-D-ribitylamino)uracil => 5-Amino-6-(1-D-ribitylamino)uracil. Reaction R07280. No gene is listed for this step.
(5) New starting compound: D-Ribulose 5-phosphate => L-3,4-Dihydroxybutan-2-one 4-phosphate. D-Ribulose 5-phosphate <=> L-3,4-Dihydroxybutan-2-one 4-phosphate + Formate (R07281, EC 4.1.99.12). Catalysed by 3,4-dihydroxy 2-butanone 4-phosphate synthase / GTP cyclohydrolase II: ribB.
(6) 5-Amino-6-(1-D-ribitylamino)uracil + L-3,4-Dihydroxybutan-2-one 4-phosphate => 6,7-Dimethyl-8-(D-ribityl)lumazine. 5-Amino-6-(1-D-ribitylamino)uracil + L-3,4-Dihydroxybutan-2-one 4-phosphate <=> 6,7-Dimethyl-8-(D-ribityl)lumazine + 2 H2O + Orthophosphate (R04457, EC 2.5.1.78). Catalysed by 6,7-dimethyl-8-ribityllumazine synthase: ribH (NYP54_04555).
(7) 6,7-Dimethyl-8-(D-ribityl)lumazine => Riboflavin. 2 6,7-Dimethyl-8-(D-ribityl)lumazine <=> Riboflavin + 5-Amino-6-(1-D-ribitylamino)uracil (R00066, EC 2.5.1.9). Catalysed by riboflavin synthase: NYP54_04565.
(8) Riboflavin => FMN. ATP + Riboflavin <=> ADP + FMN (R00549, EC 2.7.1.26). Catalysed by riboflavin kinase / FMN adenylyltransferase: ribF (NYP54_04525).
(9) FMN => FAD. ATP + FMN <=> Diphosphate + FAD (R00161, EC 2.7.7.2). Catalysed by riboflavin kinase / FMN adenylyltransferase: ribF.

## Tetrahydrofolate biosynthesis, mediated by ribA and trpF, GTP => THF (module M00840, partly present)
(1) GTP => 2,5-Diamino-6-(5-phospho-D-ribosylamino)pyrimidin-4(3H)-one. Reaction R00425 (ribA, ribB), as in step 1 of module M00125.
(2) 2,5-Diamino-6-(5-phospho-D-ribosylamino)pyrimidin-4(3H)-one => Dihydroneopterin phosphate. Reaction R11072. No gene is listed for this step.
(3) Dihydroneopterin phosphate => 7,8-Dihydroneopterin. Reaction R04621. No gene is listed for this step.
(4) 7,8-Dihydroneopterin => 6-(Hydroxymethyl)-7,8-dihydropterin. 7,8-Dihydroneopterin <=> Glycolaldehyde + 6-(Hydroxymethyl)-7,8-dihydropterin (R03504, EC 4.1.2.25). Catalysed by 7,8-dihydroneopterin aldolase/epimerase/oxygenase: NYP54_10650.
(5) 6-(Hydroxymethyl)-7,8-dihydropterin => 6-Hydroxymethyl-7,8-dihydropterin diphosphate. ATP + 6-(Hydroxymethyl)-7,8-dihydropterin <=> AMP + 6-Hydroxymethyl-7,8-dihydropterin diphosphate (R03503, EC 2.7.6.3). Catalysed by 2-amino-4-hydroxy-6-hydroxymethyldihydropteridine diphosphokinase / dihydropteroate synthase: folP (NYP54_10655).
(6) From the product of step 4: 6-(Hydroxymethyl)-7,8-dihydropterin => Dihydropteroate. 6-(Hydroxymethyl)-7,8-dihydropterin + 4-Aminobenzoate <=> Dihydropteroate + H2O (R03066, EC 2.5.1.15). Catalysed by 2-amino-4-hydroxy-6-hydroxymethyldihydropteridine diphosphokinase / dihydropteroate synthase: folP.
(7) From the product of step 5: 6-Hydroxymethyl-7,8-dihydropterin diphosphate => Dihydropteroate. 6-Hydroxymethyl-7,8-dihydropterin diphosphate + 4-Aminobenzoate <=> Diphosphate + Dihydropteroate (R03067, EC 2.5.1.15). Catalysed by 2-amino-4-hydroxy-6-hydroxymethyldihydropteridine diphosphokinase / dihydropteroate synthase: folP.
(8) Dihydropteroate => Dihydrofolate. ATP + Dihydropteroate + L-Glutamate <=> ADP + Orthophosphate + Dihydrofolate (R02237, EC 6.3.2.12, 6.3.2.17). Catalysed by dihydrofolate synthase / folylpolyglutamate synthase: NYP54_10280.
(9) Dihydrofolate <=> Tetrahydrofolate. Tetrahydrofolate + NAD+ <=> Dihydrofolate + NADH + H+ (R00936, EC 1.5.1.3). Catalysed by dihydrofolate reductase: NYP54_05025. Alternatively: Tetrahydrofolate + NADP+ <=> Dihydrofolate + NADPH + H+ (R00939, EC 1.5.1.3). Catalysed by dihydrofolate reductase: NYP54_05025.

## NAD biosynthesis, aspartate => quinolinate => NAD (module M00115, partly present)
(1) L-Aspartate => Iminoaspartate. L-Aspartate + Oxygen <=> Iminoaspartate + Hydrogen peroxide (R00481, EC 1.4.3.16). Catalysed by L-aspartate oxidase: nadB (NYP54_10400).
(2) Iminoaspartate => Quinolinate. Quinolinate + 2 H2O + Orthophosphate <=> Iminoaspartate + Glycerone phosphate (R04292, EC 2.5.1.72). Catalysed by quinolinate synthase: nadA (NYP54_02180).
(3) Quinolinate => Nicotinate D-ribonucleotide. Nicotinate D-ribonucleotide + Diphosphate + CO2 <=> Quinolinate + 5-Phospho-alpha-D-ribose 1-diphosphate (R03348, EC 2.4.2.19). Catalysed by nicotinate-nucleotide pyrophosphorylase (carboxylating): nadC (NYP54_02175).
(4) Nicotinate D-ribonucleotide => Deamino-NAD+. Reaction R03005. No gene is listed for this step.
(5) Deamino-NAD+ => NAD+. ATP + Deamino-NAD+ + L-Glutamine + H2O <=> AMP + Diphosphate + NAD+ + L-Glutamate (R00257, EC 6.3.5.1). Catalysed by NAD+ synthase (glutamine-hydrolysing): NYP54_02250.

## Thiamine biosynthesis, plants, AIR (+ NAD+) => TMP/thiamine/TPP (module M00897, partly present)
(1) Glycine + NAD+ => ADP-5-ethyl-4-methylthiazole-2-carboxylate. Reaction R10685. No gene is listed for this step.
(2) ADP-5-ethyl-4-methylthiazole-2-carboxylate => 2-(2-Carboxy-4-methylthiazol-5-yl)ethyl phosphate. Reaction R10711. No gene is listed for this step.
(3) New starting compound: Aminoimidazole ribotide => 4-Amino-2-methyl-5-(phosphooxymethyl)pyrimidine. Aminoimidazole ribotide + S-Adenosyl-L-methionine <=> 4-Amino-2-methyl-5-(phosphooxymethyl)pyrimidine + 5'-Deoxyadenosine + L-Methionine + Formate + CO (R03472, EC 4.1.99.17). Catalysed by phosphomethylpyrimidine synthase: thiC (NYP54_07460).
(4) 4-Amino-2-methyl-5-(phosphooxymethyl)pyrimidine => 4-Amino-5-hydroxymethyl-2-methylpyrimidine diphosphate. ATP + 4-Amino-2-methyl-5-(phosphooxymethyl)pyrimidine <=> ADP + 4-Amino-5-hydroxymethyl-2-methylpyrimidine diphosphate (R04509, EC 2.7.4.7). Catalysed by hydroxymethylpyrimidine kinase / phosphomethylpyrimidine kinase / thiamine-phosphate diphosphorylase: thiE (NYP54_07485).
(5) 4-Amino-5-hydroxymethyl-2-methylpyrimidine diphosphate + 2-(2-Carboxy-4-methylthiazol-5-yl)ethyl phosphate => Thiamin monophosphate. 4-Amino-5-hydroxymethyl-2-methylpyrimidine diphosphate + 2-(2-Carboxy-4-methylthiazol-5-yl)ethyl phosphate <=> Thiamin monophosphate + Diphosphate + CO2 (R10712, EC 2.5.1.3). Catalysed by hydroxymethylpyrimidine kinase / phosphomethylpyrimidine kinase / thiamine-phosphate diphosphorylase: thiE.
(6) Thiamin monophosphate => Thiamine. Reaction R02135. No gene is listed for this step.
(7) Thiamine => Thiamin diphosphate. ATP + Thiamine <=> AMP + Thiamin diphosphate (R00619, EC 2.7.6.2). Catalysed by thiamine pyrophosphokinase: NYP54_07590.

## C1-unit interconversion, prokaryotes (module M00140, partly present)
(1) Tetrahydrofolate => 5,10-Methylenetetrahydrofolate. 5,10-Methylenetetrahydrofolate + Glycine + H2O <=> Tetrahydrofolate + L-Serine (R00945, EC 2.1.2.1). Catalysed by glycine hydroxymethyltransferase: NYP54_09855.
(2) 5,10-Methylenetetrahydrofolate <=> 5,10-Methenyltetrahydrofolate. 5,10-Methylenetetrahydrofolate + NADP+ <=> 5,10-Methenyltetrahydrofolate + NADPH (R01220, EC 1.5.1.5). Catalysed by methylenetetrahydrofolate dehydrogenase (NADP+) / methenyltetrahydrofolate cyclohydrolase: folD (NYP54_10820).
(3) 5,10-Methenyltetrahydrofolate <=> 10-Formyltetrahydrofolate. 5,10-Methenyltetrahydrofolate + H2O <=> 10-Formyltetrahydrofolate + H+ (R01655, EC 3.5.4.9). Catalysed by methylenetetrahydrofolate dehydrogenase (NADP+) / methenyltetrahydrofolate cyclohydrolase: folD.
(4) 10-Formyltetrahydrofolate => Tetrahydrofolate. Reaction R00943. No gene is listed for this step.

## Further reactions
  1,4-Dihydroxy-2-naphthoyl-CoA => 1,4-Dihydroxy-2-naphthoate. 1,4-Dihydroxy-2-naphthoyl-CoA + H2O <=> 1,4-Dihydroxy-2-naphthoate + CoA (R07262, EC 3.1.2.28). Catalysed by 1,4-dihydroxy-2-naphthoyl-CoA hydrolase: NYP54_00090.
  1-Deoxy-D-xylulose 5-phosphate + Iminoglycine + Thiocarboxy-[sulfur-carrier protein] => 2-[(2R,5Z)-2-Carboxy-4-methylthiazol-5(2H)-ylidene]ethyl phosphate. 1-Deoxy-D-xylulose 5-phosphate + Iminoglycine + Thiocarboxy-[sulfur-carrier protein] <=> 2-[(2R,5Z)-2-Carboxy-4-methylthiazol-5(2H)-ylidene]ethyl phosphate + Sulfur-carrier protein + 2 H2O (R10247, EC 2.8.1.10). Catalysed by thiazole synthase: NYP54_07475.
  Demethylmenaquinol => Menaquinol. Demethylmenaquinol + S-Adenosyl-L-methionine <=> Menaquinol + S-Adenosyl-L-homocysteine (R09736, EC 2.1.1.163). Catalysed by demethylmenaquinone methyltransferase / 2-methoxy-6-polyprenyl-1,4-benzoquinol methylase: ubiE.
  Cob(II)yrinate a,c diamide => Adenosyl cobyrinate a,c diamide. 2 ATP + 2 Cob(II)yrinate a,c diamide + [Reduced NADPH---hemoprotein reductase] <=> 2 Triphosphate + 2 Adenosyl cobyrinate a,c diamide + [Oxidized NADPH---hemoprotein reductase] (R12184, EC 2.5.1.17). Catalysed by cob(I)alamin adenosyltransferase: NYP54_01565.
  Coproporphyrin III => Fe-coproporphyrin III. Fe-coproporphyrin III + 2 H+ <=> Coproporphyrin III + Fe2+ (R11329, EC 4.99.1.9). Catalysed by protoporphyrin/coproporphyrin ferrochelatase: hemH.
  Glycine => Iminoglycine. Glycine + Oxygen <=> Iminoglycine + Hydrogen peroxide (R07463, EC 1.4.3.19). Catalysed by glycine oxidase: NYP54_07465.
  D-Glucose 1-phosphate => UDP-glucose. UTP + D-Glucose 1-phosphate <=> Diphosphate + UDP-glucose (R00289, EC 2.7.7.9). Catalysed by UTP--glucose-1-phosphate uridylyltransferase: galU (NYP54_08515).
  UDP-glucose => UDP-glucuronate. UDP-glucose + H2O + 2 NAD+ <=> UDP-glucuronate + 2 NADH + 2 H+ (R00286, EC 1.1.1.22). Catalysed by UDPglucose 6-dehydrogenase: NYP54_08395.
  2-Oxo-3-hydroxy-4-phosphobutanoate <=> O-Phospho-4-hydroxy-L-threonine. O-Phospho-4-hydroxy-L-threonine + 2-Oxoglutarate <=> 2-Oxo-3-hydroxy-4-phosphobutanoate + L-Glutamate (R05085, EC 2.6.1.52). Catalysed by phosphoserine aminotransferase: serC (NYP54_05550).
  L-Glutamine => Carbamoyl phosphate. 2 ATP + L-Glutamine + HCO3- + H2O <=> 2 ADP + Orthophosphate + L-Glutamate + Carbamoyl phosphate (R00575, EC 6.3.5.5). Catalysed by carbamoyl-phosphate synthase large subunit: carB (NYP54_04635); carbamoyl-phosphate synthase small subunit: carA (NYP54_09785).
  Carbamoyl phosphate => N-Carbamoyl-L-aspartate. Carbamoyl phosphate + L-Aspartate <=> Orthophosphate + N-Carbamoyl-L-aspartate (R01397, EC 2.1.3.2). Catalysed by aspartate carbamoyltransferase catalytic subunit: pyrB (NYP54_01600).
  N-Carbamoyl-L-aspartate => (S)-Dihydroorotate. (S)-Dihydroorotate + H2O <=> N-Carbamoyl-L-aspartate (R01993, EC 3.5.2.3). Catalysed by dihydroorotase: NYP54_03290.
  Orotate + 5-Phospho-alpha-D-ribose 1-diphosphate => Orotidine 5'-phosphate. Orotidine 5'-phosphate + Diphosphate <=> Orotate + 5-Phospho-alpha-D-ribose 1-diphosphate (R01870, EC 2.4.2.10). Catalysed by orotate phosphoribosyltransferase: pyrE (NYP54_03285).
  Orotidine 5'-phosphate => UMP. Orotidine 5'-phosphate <=> UMP + CO2 (R00965, EC 4.1.1.23). Catalysed by orotidine-5'-phosphate decarboxylase: pyrF (NYP54_01255).
  6-Amino-6-deoxyfutalosine => Dehypoxanthine futalosine. 6-Amino-6-deoxyfutalosine + H2O <=> Dehypoxanthine futalosine + Adenine (R10668, EC 3.2.2.30). Catalysed by adenosylhomocysteine/aminodeoxyfutalosine nucleosidase: NYP54_02455.
  8-Amino-7-(carboxyamino)nonanoate => Dethiobiotin. 8-Amino-7-(carboxyamino)nonanoate + ATP <=> Dethiobiotin + ADP + Orthophosphate (R12934, EC 6.3.3.3). Catalysed by dethiobiotin synthetase: bioD.
  D-Ribose 5-phosphate + D-Glyceraldehyde 3-phosphate + L-Glutamine => Pyridoxal phosphate. D-Ribose 5-phosphate + D-Glyceraldehyde 3-phosphate + L-Glutamine <=> Pyridoxal phosphate + L-Glutamate + 3 H2O + Orthophosphate (R10089, EC 4.3.3.6). Catalysed by pyridoxal 5'-phosphate synthase pdxS subunit: pdxS (NYP54_02685); pyridoxal 5'-phosphate synthase pdxT subunit: pdxT (NYP54_02680).
  Chorismate => 4-Amino-4-deoxychorismate. Chorismate + L-Glutamine <=> 4-Amino-4-deoxychorismate + L-Glutamate (R01716, EC 2.6.1.85). Catalysed by para-aminobenzoate synthetase / 4-amino-4-deoxychorismate lyase: pabB (NYP54_03300).
  4-Amino-4-deoxychorismate => 4-Aminobenzoate. 4-Amino-4-deoxychorismate <=> 4-Aminobenzoate + Pyruvate (R05553, EC 4.1.3.38). Catalysed by para-aminobenzoate synthetase / 4-amino-4-deoxychorismate lyase: pabB.
  Phylloquinone => Phylloquinol. Phylloquinone + NADH + H+ <=> Phylloquinol + NAD+ (R03816, EC 1.6.5.2). Catalysed by NAD(P)H dehydrogenase (quinone): wrbA (NYP54_00915), NYP54_01465.
  Heme => Heme O. Heme + H2O + trans,trans-Farnesyl diphosphate <=> Heme O + Diphosphate (R07411, EC 2.5.1.141). Catalysed by heme o synthase: cyoE (NYP54_08640).
  GTP => 7,8-Dihydroneopterin 3'-triphosphate. GTP + H2O <=> 7,8-Dihydroneopterin 3'-triphosphate + Formate (R00424, EC 3.5.4.16). Catalysed by GTP cyclohydrolase IA: folE (NYP54_01625).
  4-Methyl-5-(2-phosphooxyethyl)thiazole + 4-Amino-5-hydroxymethyl-2-methylpyrimidine diphosphate => Thiamin monophosphate. 4-Amino-5-hydroxymethyl-2-methylpyrimidine diphosphate + 4-Methyl-5-(2-phosphooxyethyl)thiazole <=> Diphosphate + Thiamin monophosphate (R03223, EC 2.5.1.3). Catalysed by hydroxymethylpyrimidine kinase / phosphomethylpyrimidine kinase / thiamine-phosphate diphosphorylase: thiE.
  Menaquinone => Menaquinol. Menaquinone + H+ + NADH <=> Menaquinol + NAD+ (R02964, EC 1.6.5.2). Catalysed by NAD(P)H dehydrogenase (quinone): wrbA, NYP54_01465.
  NAD+ => NADP+. ATP + NAD+ <=> ADP + NADP+ (R00104, EC 2.7.1.23). Catalysed by NAD+ kinase: NYP54_00150.
  Dihydrofolate <=> Folate. Dihydrofolate + NAD+ <=> Folate + NADH + H+ (R02235, EC 1.5.1.3). Catalysed by dihydrofolate reductase: NYP54_05025.
  Folate => Tetrahydrofolate. Tetrahydrofolate + 2 NAD+ <=> Folate + 2 NADH + 2 H+ (R00937, EC 1.5.1.3). Catalysed by dihydrofolate reductase: NYP54_05025.
  Tetrahydrofolate <=> THF-L-glutamate. ATP + Tetrahydrofolate + L-Glutamate <=> ADP + Orthophosphate + THF-L-glutamate (R00942, EC 6.3.2.17). Catalysed by dihydrofolate synthase / folylpolyglutamate synthase: NYP54_10280.
  Folate => Tetrahydrofolate. Tetrahydrofolate + 2 NADP+ <=> Folate + 2 NADPH + 2 H+ (R00940, EC 1.5.1.3). Catalysed by dihydrofolate reductase: NYP54_05025.
  Dihydrofolate <=> Folate. Dihydrofolate + NADP+ <=> Folate + NADPH + H+ (R02236, EC 1.5.1.3). Catalysed by dihydrofolate reductase: NYP54_05025.
  4-Amino-5-hydroxymethyl-2-methylpyrimidine => 4-Amino-2-methyl-5-(phosphooxymethyl)pyrimidine. ATP + 4-Amino-5-hydroxymethyl-2-methylpyrimidine <=> ADP + 4-Amino-2-methyl-5-(phosphooxymethyl)pyrimidine (R03471, EC 2.7.1.49). Catalysed by hydroxymethylpyrimidine kinase / phosphomethylpyrimidine kinase / thiamine-phosphate diphosphorylase: thiE.
  Enzyme N6-(dihydrolipoyl)lysine <=> Enzyme N6-(lipoyl)lysine. Enzyme N6-(dihydrolipoyl)lysine + NAD+ <=> Enzyme N6-(lipoyl)lysine + NADH + H+ (R07618, EC 1.8.1.4). Catalysed by dihydrolipoyl dehydrogenase: lpdA (NYP54_02850).
  L-Methionine => S-Adenosyl-L-methionine. Orthophosphate + Diphosphate + S-Adenosyl-L-methionine <=> ATP + L-Methionine + H2O (R00177, EC 2.5.1.6). Catalysed by S-adenosylmethionine synthetase: metK (NYP54_04675).
  Cob(I)alamin => Cobamide coenzyme. ATP + Cob(I)alamin <=> Triphosphate + Cobamide coenzyme (R01492, EC 2.5.1.17). Catalysed by cob(I)alamin adenosyltransferase: NYP54_01565.
  3-(4-Hydroxyphenyl)pyruvate => Homogentisate. 3-(4-Hydroxyphenyl)pyruvate + Oxygen <=> Homogentisate + CO2 (R02521, EC 1.13.11.27). Catalysed by 4-hydroxyphenylpyruvate dioxygenase: hppD (NYP54_00360).
  L-Cysteine => [Enzyme]-S-sulfanylcysteine. [Enzyme]-cysteine + L-Cysteine <=> [Enzyme]-S-sulfanylcysteine + L-Alanine (R07460, EC 2.8.1.7). Catalysed by cysteine desulfurase: NYP54_09540.
  Octanoic acid => [Lipoyl-carrier protein E2]-N6-octanoyl-L-lysine. ATP + Octanoic acid + Lipoyl-carrier protein E2 <=> [Lipoyl-carrier protein E2]-N6-octanoyl-L-lysine + AMP + Diphosphate (R12429, EC 6.3.1.20). Catalysed by lipoate---protein ligase: NYP54_04070.
  7,8-Dihydrobiopterin => Tetrahydrobiopterin. Tetrahydrobiopterin + NADP+ <=> 7,8-Dihydrobiopterin + NADPH + H+ (R11765, EC 1.5.1.3). Catalysed by dihydrofolate reductase: NYP54_05025.
  THF-polyglutamate <=> THF-polyglutamate. ATP + THF-polyglutamate(n) + L-Glutamate <=> ADP + Orthophosphate + THF-polyglutamate(n+1) (R04241, EC 6.3.2.17). Catalysed by dihydrofolate synthase / folylpolyglutamate synthase: NYP54_10280.

## Modules complete in this genome
  Adenine ribonucleotide biosynthesis, IMP => ADP,ATP (M00049)
  Pyrimidine ribonucleotide biosynthesis, UMP => UDP/UTP,CDP/CTP (M00052)
  Ubiquinone biosynthesis, prokaryotes, chorismate (+ polyprenyl-PP) => ubiquinol (M00117)
  Glutathione biosynthesis, glutamate => glutathione (M00118)
  Pantothenate biosynthesis, valine/L-aspartate => pantothenate (M00119)
  Coenzyme A biosynthesis, pantothenate => CoA (M00120)
  Biotin biosynthesis, pimeloyl-ACP/CoA => biotin (M00123)
  Lipoic acid biosynthesis, plants and bacteria, octanoyl-ACP => dihydrolipoyl-E2/H (M00881)
  Pyridoxal phosphate biosynthesis, R5P + glyceraldehyde-3P + glutamine => pyridoxal-P (M00916)
